Lactobacillus plantarum strain CIF17A2 (Tjmoutinho/Lactobacillus): Thiamine metabolism
Organism: Lactiplantibacillus plantarum
8 reactions and 7 genes.
The model file names no subsystems; reactions are grouped by the subsystem or pathway that their identifiers have in BiGG, VMH, KEGG or MetaCyc, so a group may be only a fragment of its pathway.

1. ATP:thiamine diphosphotransferase (rxn00440_c), EC 2.7.6.2
   ATP + Thiamin ⇌ AMP + TPP + H+  (cytosol)
   Genes: 1590_._341_._peg_._1857

2. ATP:thiamin-phosphate phosphotransferase (rxn00438_c), EC 2.7.4.16
   ATP + H+ + Thiamine phosphate ⇌ ADP + TPP  (cytosol)
   Genes: 1590_._341_._peg_._304

3. Thiamin hydrolase (rxn01537_c), EC 3.5.99.2
   H2O + Thiamin → H+ + Toxopyrimidine + 4-Methyl-5--2-hydroxyethyl-thiazole  (cytosol)
   Genes: 1590_._341_._peg_._699

4. ATP:4-amino-5-hydroxymethyl-2-methylpyrimidine 5-phosphotransferase (rxn02484_c), EC 2.7.1.49
   ATP + Toxopyrimidine ⇌ ADP + H+ + 4-Amino-5-phosphomethyl-2-methylpyrimidine  (cytosol)
   Genes: 1590_._341_._peg_._601

5. ATP:4-amino-2-methyl-5-phosphomethylpyrimidine phosphotransferase (rxn03108_c), EC 2.7.4.7
   ATP + H+ + 4-Amino-5-phosphomethyl-2-methylpyrimidine ⇌ ADP + 4-Amino-2-methyl-5-diphosphomethylpyrimidine  (cytosol)
   Genes: 1590_._341_._peg_._601

6. 2-methyl-4-amino-5-hydroxymethylpyrimidine-diphosphate:4-methyl-5-(2-phosphoethyl)-thiazole 2-methyl-4-aminopyridine-5-methenyltransferase (rxn02305_c), EC 2.5.1.3
   4-Methyl-5--2-phosphoethyl-thiazole + 4-Amino-2-methyl-5-diphosphomethylpyrimidine ⇌ PPi + Thiamine phosphate  (cytosol)
   Genes: 1590_._341_._peg_._602

7. ATP:4-methyl-5-(2-hydroxyethyl)-thiazole 2-phosphotransferase (rxn03075_c), EC 2.7.1.50
   ATP + 4-Methyl-5--2-hydroxyethyl-thiazole ⇌ ADP + H+ + 4-Methyl-5--2-phosphoethyl-thiazole  (cytosol)
   Genes: 1590_._341_._peg_._600

8. 1-Deoxy-D-xylulose-5-phosphate pyruvate-lyase (carboxylating) (rxn03909_c), EC 2.2.1.7
   Pyruvate + H+ + Glyceraldehyde3-phosphate → CO2 + 1-deoxy-D-xylulose5-phosphate  (cytosol)
   Genes: 1590_._341_._peg_._1399